# Microbial metabolism in diverse environments - Fusobacterium varium
KEGG pathway fva01120
Organism: Fusobacterium varium (Prokaryotes > Bacteria > Fusobacteriota > Fusobacterium)
Projected from a reference pathway through KEGG orthologs, so not all of it need apply to this organism.
Class: Pathway map

## Phosphate acetyltransferase-acetate kinase pathway, acetyl-CoA => acetate (module M00579, complete in this genome)
Step 1: Acetyl-CoA <=> Acetyl phosphate. Acetyl-CoA + Orthophosphate <=> CoA + Acetyl phosphate (R00230, EC 2.3.1.8). Catalysed by phosphate acetyltransferase: FV113G1_09980; putative phosphotransacetylase: FV113G1_32190.
Step 2: Acetyl phosphate <=> Acetate. ATP + Acetate <=> ADP + Acetyl phosphate (R00315, EC 2.7.2.1). Catalysed by acetate kinase: ackA (FV113G1_09970).

## Reductive pentose phosphate cycle (Calvin cycle) (module M00165, partly present)
Step 1: CO2 + D-Ribulose 1,5-bisphosphate <=> 3-Phospho-D-glycerate. Reaction R00024. No gene is listed for this step.
Step 2: 3-Phospho-D-glycerate <=> 3-Phospho-D-glyceroyl phosphate. ATP + 3-Phospho-D-glycerate <=> ADP + 3-Phospho-D-glyceroyl phosphate (R01512, EC 2.7.2.3). Catalysed by phosphoglycerate kinase: pgk (FV113G1_01340).
Step 3: 3-Phospho-D-glyceroyl phosphate <=> D-Glyceraldehyde 3-phosphate. D-Glyceraldehyde 3-phosphate + Orthophosphate + NAD+ <=> 3-Phospho-D-glyceroyl phosphate + NADH + H+ (R01061, EC 1.2.1.12). Catalysed by glyceraldehyde 3-phosphate dehydrogenase (phosphorylating): gapA (FV113G1_01330).
Step 4: D-Glyceraldehyde 3-phosphate <=> Glycerone phosphate (R01015, EC 5.3.1.1). Catalysed by triosephosphate isomerase (TIM): tpiA (FV113G1_30430).
Step 5: D-Glyceraldehyde 3-phosphate + Glycerone phosphate <=> D-Fructose 1,6-bisphosphate. D-Fructose 1,6-bisphosphate <=> Glycerone phosphate + D-Glyceraldehyde 3-phosphate (R01068, EC 4.1.2.13). Catalysed by fructose-bisphosphate aldolase, class II: fba (FV113G1_02330), FV113G1_04340, FV113G1_22930.
Step 6: D-Fructose 1,6-bisphosphate <=> D-Fructose 6-phosphate. D-Fructose 1,6-bisphosphate + H2O <=> D-Fructose 6-phosphate + Orthophosphate (R00762, EC 3.1.3.11). Catalysed by fructose-1,6-bisphosphatase II: glpX (FV113G1_10480); fructose-1,6-bisphosphatase III: fbp (FV113G1_27730).
Step 7: D-Fructose 6-phosphate + D-Glyceraldehyde 3-phosphate <=> D-Erythrose 4-phosphate + D-Xylulose 5-phosphate (R01067, EC 2.2.1.1). Catalysed by transketolase: FV113G1_02530, FV113G1_02540.
Step 8: D-Erythrose 4-phosphate + Glycerone phosphate <=> Sedoheptulose 1,7-bisphosphate. Sedoheptulose 1,7-bisphosphate <=> Glycerone phosphate + D-Erythrose 4-phosphate (R01829, EC 4.1.2.13). Catalysed by fructose-bisphosphate aldolase, class II: fba, FV113G1_04340, FV113G1_22930.
Step 9: From the product of step 7: D-Erythrose 4-phosphate + D-Fructose 6-phosphate <=> Sedoheptulose 7-phosphate + D-Glyceraldehyde 3-phosphate. Reaction R08575. No gene is listed for this step.
Step 10: From the product of step 8: Sedoheptulose 1,7-bisphosphate <=> Sedoheptulose 7-phosphate. Reaction R01845. No gene is listed for this step.
Step 11: Sedoheptulose 7-phosphate + D-Glyceraldehyde 3-phosphate <=> D-Ribose 5-phosphate + D-Xylulose 5-phosphate (R01641, EC 2.2.1.1). Catalysed by transketolase: FV113G1_02530, FV113G1_02540.
Step 12: D-Ribose 5-phosphate <=> D-Ribulose 5-phosphate (R01056, EC 5.3.1.6). Catalysed by ribose 5-phosphate isomerase B: rpiB (FV113G1_14860).
Step 13: From the product of step 11: D-Xylulose 5-phosphate <=> D-Ribulose 5-phosphate. D-Ribulose 5-phosphate <=> D-Xylulose 5-phosphate (R01529, EC 5.1.3.1). Catalysed by ribulose-phosphate 3-epimerase: rpe (FV113G1_12460).
Step 14: D-Ribulose 5-phosphate <=> D-Ribulose 1,5-bisphosphate. Reaction R01523. No gene is listed for this step.

## Pentose phosphate pathway (Pentose phosphate cycle) (module M00004, partly present)
Step 1: beta-D-Glucose 6-phosphate <=> D-Glucono-1,5-lactone 6-phosphate. Reaction R02736 or R10907. No gene is listed for this step.
Step 2: D-Glucono-1,5-lactone 6-phosphate <=> 6-Phospho-D-gluconate. Reaction R02035. No gene is listed for this step.
Step 3: 6-Phospho-D-gluconate <=> D-Ribulose 5-phosphate. Reaction R01528 or R10221. No gene is listed for this step.
Step 4: D-Ribulose 5-phosphate <=> D-Xylulose 5-phosphate. Reaction R01529 (rpe), as in step 13 of module M00165.
Step 5: From the product of step 3: D-Ribulose 5-phosphate <=> D-Ribose 5-phosphate. Reaction R01056 (rpiB), as in step 12 of module M00165.
Step 6: D-Ribose 5-phosphate + D-Xylulose 5-phosphate <=> Sedoheptulose 7-phosphate + D-Glyceraldehyde 3-phosphate. Reaction R01641 (FV113G1_02530, FV113G1_02540), as in step 11 of module M00165.
Step 7: Sedoheptulose 7-phosphate + D-Glyceraldehyde 3-phosphate <=> D-Erythrose 4-phosphate + D-Fructose 6-phosphate. Reaction R08575. No gene is listed for this step.
Step 8: D-Erythrose 4-phosphate + D-Xylulose 5-phosphate <=> D-Fructose 6-phosphate + D-Glyceraldehyde 3-phosphate. Reaction R01067 (FV113G1_02530, FV113G1_02540), as in step 7 of module M00165.
Step 9: D-Fructose 6-phosphate <=> alpha-D-Glucose 6-phosphate. alpha-D-Glucose 6-phosphate <=> D-Fructose 6-phosphate (R13199, EC 5.3.1.9). Catalysed by glucose-6-phosphate isomerase: pgi (FV113G1_35140).
Step 10: alpha-D-Glucose 6-phosphate <=> beta-D-Glucose 6-phosphate (R02739, EC 5.3.1.9). Catalysed by glucose-6-phosphate isomerase: pgi.

## Semi-phosphorylative Entner-Doudoroff pathway, gluconate => glycerate-3P (module M00308, partly present)
Step 1: D-Gluconic acid <=> 2-Dehydro-3-deoxy-D-gluconate. Reaction R01538. No gene is listed for this step.
Step 2: 2-Dehydro-3-deoxy-D-gluconate <=> 2-Dehydro-3-deoxy-6-phospho-D-gluconate. ATP + 2-Dehydro-3-deoxy-D-gluconate <=> ADP + 2-Dehydro-3-deoxy-6-phospho-D-gluconate (R01541, EC 2.7.1.45). Catalysed by 2-dehydro-3-deoxygluconokinase: kdgK (FV113G1_10190).
Step 3: 2-Dehydro-3-deoxy-6-phospho-D-gluconate <=> D-Glyceraldehyde 3-phosphate + Pyruvate (R05605, EC 4.1.2.14). Catalysed by 2-dehydro-3-deoxyphosphogluconate aldolase / (4S)-4-hydroxy-2-oxoglutarate aldolase: kdgA (FV113G1_10180), FV113G1_30070; 2-dehydro-3-deoxy-phosphogluconate aldolase: FV113G1_29230.
Step 4: D-Glyceraldehyde 3-phosphate <=> 3-Phospho-D-glyceroyl phosphate. Reaction R01061 (gapA), as in step 3 of module M00165.
Step 5: 3-Phospho-D-glyceroyl phosphate <=> 3-Phospho-D-glycerate. Reaction R01512 (pgk), as in step 2 of module M00165.

## Further reactions
  Acetyl-CoA <=> Malonyl-CoA. ATP + Acetyl-CoA + HCO3- <=> ADP + Orthophosphate + Malonyl-CoA (R00742, EC 6.4.1.2). Catalysed by acetyl-CoA carboxylase, biotin carboxylase subunit: accC (FV113G1_29180); acetyl-CoA carboxylase carboxyl transferase subunit alpha: accA (FV113G1_07110); acetyl-CoA carboxylase carboxyl transferase subunit beta: accD (FV113G1_07100); acetyl-CoA carboxylase biotin carboxyl carrier protein: FV113G1_22830, FV113G1_29190.
  Propenoyl-CoA <=> Propanoyl-CoA. Propanoyl-CoA + NADP+ <=> Propenoyl-CoA + NADPH + H+ (R00919, EC 1.3.1.-). Catalysed by acrylyl-CoA reductase (NADPH): yhfP (FV113G1_32760).
  Fumarate <=> (S)-Malate. (S)-Malate <=> Fumarate + H2O (R01082, EC 4.2.1.2). Catalysed by fumarate hydratase subunit alpha: FV113G1_13890; fumarate hydratase subunit beta: FV113G1_13900.
  4-Hydroxybutyryl-CoA <=> Crotonoyl-CoA. 4-Hydroxybutyryl-CoA <=> Crotonoyl-CoA + H2O (R10782, EC 4.2.1.120). Catalysed by 4-hydroxybutyryl-CoA dehydratase / vinylacetyl-CoA-Delta-isomerase: FV113G1_21520.
  Acetoacetyl-CoA <=> Acetyl-CoA. 2 Acetyl-CoA <=> CoA + Acetoacetyl-CoA (R00238, EC 2.3.1.9). Catalysed by acetyl-CoA C-acetyltransferase: FV113G1_11850, FV113G1_21610.
  Acetaldehyde <=> Acetyl-CoA. Acetaldehyde + CoA + NAD+ <=> Acetyl-CoA + NADH + H+ (R00228, EC 1.2.1.10). Catalysed by acetaldehyde dehydrogenase (acetylating): FV113G1_32210.
  Acetyl-CoA <=> Pyruvate. 2 Reduced ferredoxin + Acetyl-CoA + CO2 + 2 H+ <=> 2 Oxidized ferredoxin + Pyruvate + CoA (R01196, EC 1.2.7.1, 1.2.7.11). Catalysed by pyruvate ferredoxin oxidoreductase alpha subunit: FV113G1_04690, FV113G1_18280, FV113G1_27500; pyruvate ferredoxin oxidoreductase beta subunit: FV113G1_04700, FV113G1_18270, FV113G1_27510; pyruvate ferredoxin oxidoreductase delta subunit: FV113G1_04680, FV113G1_18290, FV113G1_27490; pyruvate ferredoxin oxidoreductase gamma subunit: FV113G1_04670, FV113G1_18300, FV113G1_27480; 2-oxoglutarate/2-oxoacid ferredoxin oxidoreductase subunit alpha: FV113G1_27580; 2-oxoglutarate/2-oxoacid ferredoxin oxidoreductase subunit beta: FV113G1_27590; pyruvate-ferredoxin/flavodoxin oxidoreductase: nifJ (FV113G1_09960).
  Acetyl-CoA <=> Pyruvate. Pyruvate + CoA + Oxidized flavodoxin <=> Acetyl-CoA + CO2 + Reduced flavodoxin (R10866, EC 1.2.8.1). Catalysed by pyruvate-ferredoxin/flavodoxin oxidoreductase: nifJ.
  Pyruvate <=> Phosphoenolpyruvate. ATP + Pyruvate + Orthophosphate <=> AMP + Phosphoenolpyruvate + Diphosphate (R00206, EC 2.7.9.1). Catalysed by pyruvate, orthophosphate dikinase: ppdK (FV113G1_27720).
  Succinyl-CoA <=> 2-Oxoglutarate. 2 Reduced ferredoxin + Succinyl-CoA + CO2 + 2 H+ <=> 2 Oxidized ferredoxin + 2-Oxoglutarate + CoA (R01197, EC 1.2.7.11, 1.2.7.3). Catalysed by 2-oxoglutarate/2-oxoacid ferredoxin oxidoreductase subunit alpha: FV113G1_27580; 2-oxoglutarate/2-oxoacid ferredoxin oxidoreductase subunit beta: FV113G1_27590; 2-oxoglutarate ferredoxin oxidoreductase subunit delta: FV113G1_27570; 2-oxoglutarate ferredoxin oxidoreductase subunit gamma: FV113G1_27600.
  (R)-3-Hydroxybutanoyl-CoA <=> Crotonoyl-CoA. (R)-3-Hydroxybutanoyl-CoA <=> Crotonoyl-CoA + H2O (R03027, EC 4.2.1.55). Catalysed by 3-hydroxybutyryl-CoA dehydratase: FV113G1_17260, FV113G1_26850.
  2-Oxoglutarate <=> L-Glutamate. L-Glutamate + NADP+ + H2O <=> 2-Oxoglutarate + Ammonia + NADPH + H+ (R00248, EC 1.4.1.13, 1.4.1.4). Catalysed by glutamate dehydrogenase (NADP+): gdh (FV113G1_09880); glutamate synthase (NADPH) small chain: FV113G1_09890, FV113G1_18060.
  L-Glutamate <=> L-threo-3-Methylaspartate. L-threo-3-Methylaspartate <=> L-Glutamate (R00262, EC 5.4.99.1). Catalysed by methylaspartate mutase sigma subunit: FV113G1_25190; methylaspartate mutase epsilon subunit: FV113G1_25170.
  L-threo-3-Methylaspartate <=> Mesaconate. L-threo-3-Methylaspartate <=> Mesaconate + Ammonia (R03696, EC 4.3.1.2). Catalysed by methylaspartate ammonia-lyase: FV113G1_25160.
  L-Lysine <=> D-Lysine (R00460, EC 5.1.1.10). Catalysed by amino-acid racemase: FV113G1_33500.
  Glycine <=> L-Serine. 5,10-Methylenetetrahydrofolate + Glycine + H2O <=> Tetrahydrofolate + L-Serine (R00945, EC 2.1.2.1). Catalysed by glycine hydroxymethyltransferase: glyA (FV113G1_26480).
  Hydroxypyruvate <=> D-Glycerate. D-Glycerate + NAD+ <=> Hydroxypyruvate + NADH + H+ (R01388, EC 1.1.1.29). Catalysed by glycerate dehydrogenase: hprA (FV113G1_27760).
  D-Glycerate <=> 2-Phospho-D-glycerate. D-Glycerate + ATP <=> 2-Phospho-D-glycerate + ADP (R08572, EC 2.7.1.165). Catalysed by glycerate 2-kinase: FV113G1_05560.
  2-Phospho-D-glycerate <=> Phosphoenolpyruvate. 2-Phospho-D-glycerate <=> Phosphoenolpyruvate + H2O (R00658, EC 4.2.1.11). Catalysed by enolase 1/2/3: eno (FV113G1_02390).
  (3S)-3-Hydroxyadipyl-CoA <=> 3-Oxoadipyl-CoA. (3S)-3-Hydroxyadipyl-CoA + NAD+ <=> 3-Oxoadipyl-CoA + NADH + H+ (R06941, EC 1.1.1.157). Catalysed by 3-hydroxybutyryl-CoA dehydrogenase: FV113G1_11870, FV113G1_29950, FV113G1_31100.
  Coenzyme M 7-mercaptoheptanoylthreonine-phosphate heterodisulfide <=> Coenzyme B + Coenzyme M. Coenzyme B + Coenzyme M + 2 Oxidized ferredoxin <=> Coenzyme M 7-mercaptoheptanoylthreonine-phosphate heterodisulfide + 2 Reduced ferredoxin + 2 H+ (R11931, EC 1.8.7.3). Catalysed by heterodisulfide reductase subunit A2: FV113G1_17820; heterodisulfide reductase subunit B2: FV113G1_17840; heterodisulfide reductase subunit C2: FV113G1_17830.
  Coenzyme M 7-mercaptoheptanoylthreonine-phosphate heterodisulfide <=> Coenzyme B + Coenzyme M. Coenzyme B + Coenzyme M + 2 Coenzyme F420 + 2 Reduced ferredoxin + 2 H+ <=> Coenzyme M 7-mercaptoheptanoylthreonine-phosphate heterodisulfide + 2 Reduced coenzyme F420 + 2 Oxidized ferredoxin (R11928, EC 1.8.98.4). Catalysed by heterodisulfide reductase subunit A2: FV113G1_17820; heterodisulfide reductase subunit B2: FV113G1_17840; heterodisulfide reductase subunit C2: FV113G1_17830.
  Coenzyme M 7-mercaptoheptanoylthreonine-phosphate heterodisulfide <=> Coenzyme B + Coenzyme M. Coenzyme B + Coenzyme M + 2 Reduced ferredoxin + 2 H+ <=> Coenzyme M 7-mercaptoheptanoylthreonine-phosphate heterodisulfide + 2 Oxidized ferredoxin + 2 Hydrogen (R11943, EC 1.8.98.5). Catalysed by heterodisulfide reductase subunit A2: FV113G1_17820; heterodisulfide reductase subunit B2: FV113G1_17840; heterodisulfide reductase subunit C2: FV113G1_17830; F420-non-reducing hydrogenase iron-sulfur subunit: FV113G1_17810.
  Coenzyme M 7-mercaptoheptanoylthreonine-phosphate heterodisulfide <=> Coenzyme B + Coenzyme M. Coenzyme B + Coenzyme M + 2 Reduced ferredoxin + 2 CO2 + 2 H+ <=> Coenzyme M 7-mercaptoheptanoylthreonine-phosphate heterodisulfide + 2 Oxidized ferredoxin + 2 Formate (R11944, EC 1.8.98.6). Catalysed by formate dehydrogenase (coenzyme F420) beta subunit: FV113G1_17800; heterodisulfide reductase subunit A2: FV113G1_17820; heterodisulfide reductase subunit B2: FV113G1_17840; heterodisulfide reductase subunit C2: FV113G1_17830; F420-non-reducing hydrogenase iron-sulfur subunit: FV113G1_17810.
  Formate + Tetrahydrofolate <=> 10-Formyltetrahydrofolate. Tetrahydrofolate + Formate + ATP <=> ADP + Orthophosphate + 10-Formyltetrahydrofolate (R00943, EC 6.3.4.3). Catalysed by formate--tetrahydrofolate ligase: fhs (FV113G1_17670).
  10-Formyltetrahydrofolate <=> 5,10-Methenyltetrahydrofolate. 5,10-Methenyltetrahydrofolate + H2O <=> 10-Formyltetrahydrofolate + H+ (R01655, EC 3.5.4.9). Catalysed by methylenetetrahydrofolate dehydrogenase (NADP+) / methenyltetrahydrofolate cyclohydrolase: folD (FV113G1_22850).
  5,10-Methenyltetrahydrofolate <=> 5,10-Methylenetetrahydrofolate. 5,10-Methylenetetrahydrofolate + NADP+ <=> 5,10-Methenyltetrahydrofolate + NADPH (R01220, EC 1.5.1.5). Catalysed by methylenetetrahydrofolate dehydrogenase (NADP+) / methenyltetrahydrofolate cyclohydrolase: folD.
  5,10-Methylenetetrahydrofolate <=> 5-Methyltetrahydrofolate. 5-Methyltetrahydrofolate + NAD+ <=> 5,10-Methylenetetrahydrofolate + NADH + H+ (R07168, EC 1.5.1.54). Catalysed by methylenetetrahydrofolate reductase (NADH): metF (FV113G1_25030).
  (2R)-O-Phospho-3-sulfolactate <=> (2R)-3-Sulfolactate. (2R)-O-Phospho-3-sulfolactate + H2O <=> (2R)-3-Sulfolactate + Orthophosphate (R05789, EC 3.1.3.71). Catalysed by 2-phosphosulfolactate phosphatase: FV113G1_16600.
  D-Galactonate <=> 2-Dehydro-3-deoxy-D-galactonate. D-Galactonate <=> 2-Dehydro-3-deoxy-D-galactonate + H2O (R03033, EC 4.2.1.6). Catalysed by galactonate dehydratase: FV113G1_20570.
  L-Aspartate <=> 4-Phospho-L-aspartate. ATP + L-Aspartate <=> ADP + 4-Phospho-L-aspartate (R00480, EC 2.7.2.4). Catalysed by aspartate kinase: lysC (FV113G1_08700), yclM (FV113G1_16240).
  4-Phospho-L-aspartate <=> L-Aspartate 4-semialdehyde. L-Aspartate 4-semialdehyde + Orthophosphate + NADP+ <=> 4-Phospho-L-aspartate + NADPH + H+ (R02291, EC 1.2.1.11). Catalysed by aspartate-semialdehyde dehydrogenase: asd (FV113G1_16250).
  Ascorbate <=> L-Ascorbate 6-phosphate. Protein N(pi)-phospho-L-histidine + Ascorbate <=> Protein histidine + L-Ascorbate 6-phosphate (R07671, EC 2.7.1.194). Catalysed by ascorbate PTS system EIIA or EIIAB component: FV113G1_02290; ascorbate PTS system EIIB component: FV113G1_02300; ascorbate PTS system EIIC component: FV113G1_02310.
  D-Altronate <=> 2-Dehydro-3-deoxy-D-gluconate. D-Altronate <=> 2-Dehydro-3-deoxy-D-gluconate + H2O (R01540, EC 4.2.1.7). Catalysed by altronate dehydratase small subunit: FV113G1_00880, FV113G1_02220; altronate dehydratase large subunit: FV113G1_00890, FV113G1_02210, FV113G1_30000, FV113G1_31310.
  D-Fructose 6-phosphate <=> D-Fructose 1,6-bisphosphate. ATP + D-Fructose 6-phosphate <=> ADP + D-Fructose 1,6-bisphosphate (R00756, EC 2.7.1.11). Catalysed by 6-phosphofructokinase 1: pfkA (FV113G1_07120).
  Sulfite <=> Hydrogen sulfide. Hydrogen sulfide + 3 NADP+ + 3 H2O <=> Sulfite + 3 NADPH + 3 H+ (R00858, EC 1.8.1.2). Catalysed by anaerobic sulfite reductase subunit C: asrC (FV113G1_10960); anaerobic sulfite reductase subunit A: asrA (FV113G1_10940); anaerobic sulfite reductase subunit B: asrB (FV113G1_10950).
  Sulfite <=> Hydrogen sulfide. Hydrogen sulfide + 6 Oxidized ferredoxin + 3 H2O <=> Sulfite + 6 Reduced ferredoxin + 6 H+ (R00859, EC 1.8.7.1). Catalysed by sulfite reductase (ferredoxin): FV113G1_01810.
  Acetylene <=> Ethylene. Acetylene + Reduced ferredoxin + 2 H+ + ATP + H2O <=> Ethylene + Oxidized ferredoxin + ADP + Orthophosphate (R05496, EC 1.18.6.1). Catalysed by nitrogenase iron protein NifH: FV113G1_28420, FV113G1_32030.
  Glycolate <=> Glyoxylate. Glycolate + NAD+ <=> Glyoxylate + NADH + H+ (R00717, EC 1.1.1.29). Catalysed by glycerate dehydrogenase: hprA.
  Pyruvate <=> Phosphoenolpyruvate. ATP + Pyruvate <=> ADP + Phosphoenolpyruvate (R00200, EC 2.7.1.40). Catalysed by pyruvate kinase: pykF (FV113G1_02380), pykF (FV113G1_15240).
  Phosphonoacetaldehyde <=> Acetaldehyde. Phosphonoacetaldehyde + H2O <=> Acetaldehyde + Orthophosphate (R00747, EC 3.11.1.1). Catalysed by phosphonoacetaldehyde hydrolase: phnX (FV113G1_24050).
  Pyruvate <=> Acetyl-CoA. Acetyl-CoA + Formate <=> CoA + Pyruvate (R00212, EC 2.3.1.54). Catalysed by formate C-acetyltransferase: pflD (FV113G1_01690).
  (S)-3-Hydroxybutanoyl-CoA <=> Acetoacetyl-CoA. (S)-3-Hydroxybutanoyl-CoA + NADP+ <=> Acetoacetyl-CoA + NADPH + H+ (R01976, EC 1.1.1.157). Catalysed by 3-hydroxybutyryl-CoA dehydrogenase: FV113G1_11870, FV113G1_29950, FV113G1_31100.
  L-Glutamate <=> L-Glutamine. 2 L-Glutamate + NADP+ <=> L-Glutamine + 2-Oxoglutarate + NADPH + H+ (R00114, EC 1.4.1.13). Catalysed by glutamate synthase (NADPH) small chain: FV113G1_09890, FV113G1_18060.
  L-Glutamate <=> L-Glutamyl-tRNA(Glu). tRNA(Glu) + L-Glutamate + ATP <=> L-Glutamyl-tRNA(Glu) + Diphosphate + AMP (R05578, EC 6.1.1.17). Catalysed by glutamyl-tRNA synthetase: gltX (FV113G1_29640).
  L-Glutamyl-tRNA(Glu) <=> (S)-4-Amino-5-oxopentanoate. L-Glutamyl-tRNA(Glu) + NADPH + H+ <=> (S)-4-Amino-5-oxopentanoate + tRNA(Glu) + NADP+ (R04109, EC 1.2.1.70). Catalysed by glutamyl-tRNA reductase: hemA (FV113G1_01310).
  (S)-4-Amino-5-oxopentanoate <=> 5-Aminolevulinate. 5-Aminolevulinate <=> (S)-4-Amino-5-oxopentanoate (R02272, EC 5.4.3.8). Catalysed by glutamate-1-semialdehyde 2,1-aminomutase: hemL (FV113G1_01270).
  5-Aminolevulinate <=> Porphobilinogen. 2 5-Aminolevulinate <=> Porphobilinogen + 2 H2O (R00036, EC 4.2.1.24). Catalysed by porphobilinogen synthase: hemB (FV113G1_01280).
  Porphobilinogen <=> Hydroxymethylbilane. 4 Porphobilinogen + H2O <=> Hydroxymethylbilane + 4 Ammonia (R00084, EC 2.5.1.61). Catalysed by hydroxymethylbilane synthase: hemC (FV113G1_01300).
  Hydroxymethylbilane <=> Uroporphyrinogen III. Hydroxymethylbilane <=> Uroporphyrinogen III + H2O (R03165, EC 4.2.1.75). Catalysed by uroporphyrinogen III methyltransferase / synthase: cysG (FV113G1_01290).
  Uroporphyrinogen III <=> Precorrin 2. 2 S-Adenosyl-L-methionine + Uroporphyrinogen III <=> 2 S-Adenosyl-L-homocysteine + Precorrin 2 (R03194, EC 2.1.1.107). Catalysed by uroporphyrinogen III methyltransferase / synthase: cysG.
  3-Phospho-D-glycerate <=> 3-Phosphonooxypyruvate. 3-Phospho-D-glycerate + NAD+ <=> 3-Phosphonooxypyruvate + NADH + H+ (R01513, EC 1.1.1.95). Catalysed by D-3-phosphoglycerate dehydrogenase / 2-oxoglutarate reductase: FV113G1_28190.
  Glycerone phosphate <=> Methylglyoxal. Glycerone phosphate <=> Methylglyoxal + Orthophosphate (R01016, EC 4.2.3.3). Catalysed by methylglyoxal synthase: mgsA (FV113G1_26430).
  D-Ribose 5-phosphate <=> 5-Phospho-alpha-D-ribose 1-diphosphate. ATP + D-Ribose 5-phosphate <=> AMP + 5-Phospho-alpha-D-ribose 1-diphosphate (R01049, EC 2.7.6.1). Catalysed by ribose-phosphate pyrophosphokinase: prs (FV113G1_29600).
  L-Serine <=> 5,10-Methylenetetrahydromethanopterin. L-Serine + 5,6,7,8-Tetrahydromethanopterin <=> 5,10-Methylenetetrahydromethanopterin + Glycine + H2O (R09099, EC 2.1.2.1). Catalysed by glycine hydroxymethyltransferase: glyA.
  2-Phospho-D-glycerate <=> 3-Phospho-D-glycerate (R01518, EC 5.4.2.12). Catalysed by 2,3-bisphosphoglycerate-independent phosphoglycerate mutase: gpmI (FV113G1_30420); 2,3-bisphosphoglycerate-independent phosphoglycerate mutase: FV113G1_31150.
  alpha-D-Glucose 6-phosphate <=> beta-D-Fructose 6-phosphate (R02740, EC 5.3.1.9). Catalysed by glucose-6-phosphate isomerase: pgi.
  Formate <=> CO2. Formate + Coenzyme F420 <=> CO2 + Reduced coenzyme F420 (R10797, EC 1.17.98.3). Catalysed by formate dehydrogenase (coenzyme F420) beta subunit: FV113G1_17800.
  2-Dehydro-3-deoxy-D-gluconate <=> (4S)-4,6-Dihydroxy-2,5-dioxohexanoate. 2-Dehydro-3-deoxy-D-gluconate + NAD+ <=> (4S)-4,6-Dihydroxy-2,5-dioxohexanoate + NADH + H+ (R01542, EC 1.1.1.127). Catalysed by 2-dehydro-3-deoxy-D-gluconate 5-dehydrogenase: kduD (FV113G1_28540).
  L-Aspartate 4-semialdehyde <=> (2S,4S)-4-Hydroxy-2,3,4,5-tetrahydrodipicolinate. L-Aspartate 4-semialdehyde + Pyruvate <=> (2S,4S)-4-Hydroxy-2,3,4,5-tetrahydrodipicolinate + H2O (R10147, EC 4.3.3.7). Catalysed by 4-hydroxy-tetrahydrodipicolinate synthase: FV113G1_08690, FV113G1_29420.
  Ammonia <=> L-Glutamine. ATP + L-Glutamate + Ammonia <=> ADP + Orthophosphate + L-Glutamine (R00253, EC 6.3.1.2). Catalysed by glutamine synthetase: FV113G1_04010.
  Allantoate <=> (S)-Ureidoglycine. Allantoate + H2O <=> (S)-Ureidoglycine + Ammonia + CO2 (R02423, EC 3.5.3.9). Catalysed by allantoate deiminase: amaB (FV113G1_14120).
  Acrylic acid <=> Acrylamide. Acrylic acid + Ammonia <=> Acrylamide + H2O (R05551, EC 3.5.1.4). Catalysed by amidase: FV113G1_33720.
  3'-Phosphoadenylyl sulfate <=> Adenylyl sulfate. 3'-Phosphoadenylyl sulfate + H2O <=> Adenylyl sulfate + Orthophosphate (R00508, EC 3.1.3.7). Catalysed by bifunctional oligoribonuclease and PAP phosphatase NrnA: FV113G1_14180.
  Hydrogen sulfide <=> Sulfite. Sulfite + 3 NADH + 3 H+ <=> Hydrogen sulfide + 3 NAD+ + 3 H2O (R10146). Catalysed by anaerobic sulfite reductase subunit C: asrC; anaerobic sulfite reductase subunit A: asrA; anaerobic sulfite reductase subunit B: asrB.
  Nitrogen <=> Ammonia. 16 ATP + Nitrogen + 8 Reduced ferredoxin + 8 H+ + 16 H2O <=> 16 Orthophosphate + 16 ADP + 8 Oxidized ferredoxin + 2 Ammonia + Hydrogen (R05185, EC 1.18.6.1). Catalysed by nitrogenase iron protein NifH: FV113G1_28420, FV113G1_32030.
  D-Glucose 1-phosphate <=> UDP-glucose. UTP + D-Glucose 1-phosphate <=> Diphosphate + UDP-glucose (R00289, EC 2.7.7.9). Catalysed by UTP--glucose-1-phosphate uridylyltransferase: gtaB (FV113G1_24450).
  UDP-glucose <=> UDP-glucuronate. UDP-glucose + H2O + 2 NAD+ <=> UDP-glucuronate + 2 NADH + 2 H+ (R00286, EC 1.1.1.22). Catalysed by UDPglucose 6-dehydrogenase: tuaD (FV113G1_10720).
  D-Fructose 1-phosphate <=> Glycerone phosphate. D-Fructose 1-phosphate <=> Glycerone phosphate + D-Glyceraldehyde (R02568, EC 4.1.2.13). Catalysed by fructose-bisphosphate aldolase, class II: fba, FV113G1_04340, FV113G1_22930.
  alpha-D-Glucose <=> beta-D-Glucose (R01602, EC 5.1.3.3). Catalysed by aldose 1-epimerase: mro (FV113G1_08440).
  beta-D-Glucose <=> beta-D-Glucose 6-phosphate. ATP + beta-D-Glucose <=> ADP + beta-D-Glucose 6-phosphate (R01600, EC 2.7.1.2). Catalysed by glucokinase: FV113G1_29550, FV113G1_33290.
  alpha-D-Glucose <=> alpha-D-Glucose 6-phosphate. ATP + alpha-D-Glucose <=> ADP + alpha-D-Glucose 6-phosphate (R01786, EC 2.7.1.2). Catalysed by glucokinase: FV113G1_29550, FV113G1_33290.
  D-Glucose 1-phosphate <=> alpha-D-Glucose 6-phosphate (R00959, EC 5.4.2.2). Catalysed by phosphoglucomutase: FV113G1_10250, FV113G1_24200.
  Butanal <=> Butanoyl-CoA. Butanal + CoA + NAD+ <=> Butanoyl-CoA + NADH + H+ (R01172, EC 1.2.1.10). Catalysed by acetaldehyde dehydrogenase (acetylating): FV113G1_32210.
  Butanoyl-CoA <=> Crotonoyl-CoA. Butanoyl-CoA + FAD <=> FADH2 + Crotonoyl-CoA (R01175, EC 1.3.8.1). Catalysed by butyryl-CoA dehydrogenase: FV113G1_26840.
  L-Homoserine <=> O-Phospho-L-homoserine. ATP + L-Homoserine <=> ADP + O-Phospho-L-homoserine (R01771, EC 2.7.1.39). Catalysed by homoserine kinase: thrB (FV113G1_16210); homoserine kinase type II: thrB (FV113G1_14670).
  O-Phospho-L-homoserine <=> L-Threonine. O-Phospho-L-homoserine + H2O <=> L-Threonine + Orthophosphate (R01466, EC 4.2.3.1). Catalysed by threonine synthase: thrC (FV113G1_16220).
  L-Threonine <=> Glycine. L-Threonine <=> Glycine + Acetaldehyde (R00751, EC 4.1.2.48). Catalysed by threonine aldolase: FV113G1_06200.
  L-Homoserine <=> L-Aspartate 4-semialdehyde. L-Homoserine + NAD+ <=> L-Aspartate 4-semialdehyde + NADH + H+ (R01773, EC 1.1.1.3). Catalysed by homoserine dehydrogenase: hom (FV113G1_16230).
  L-Homoserine <=> L-Aspartate 4-semialdehyde. L-Homoserine + NADP+ <=> L-Aspartate 4-semialdehyde + NADPH + H+ (R01775, EC 1.1.1.3). Catalysed by homoserine dehydrogenase: hom.
  2-Dehydro-3-deoxy-L-rhamnonate <=> (S)-Lactaldehyde. 2-Dehydro-3-deoxy-L-rhamnonate <=> (S)-Lactaldehyde + Pyruvate (R02261, EC 4.1.2.53). Catalysed by 2-dehydro-3-deoxy-L-rhamnonate aldolase: rhmA (FV113G1_31050).
  N-Succinyl-LL-2,6-diaminoheptanedioate <=> LL-2,6-Diaminoheptanedioate. N-Succinyl-LL-2,6-diaminoheptanedioate + H2O <=> Succinate + LL-2,6-Diaminoheptanedioate (R02734, EC 3.5.1.18). Catalysed by succinyl-diaminopimelate desuccinylase: FV113G1_00390, FV113G1_02270, FV113G1_12630, FV113G1_24720.
  LL-2,6-Diaminoheptanedioate <=> meso-2,6-Diaminoheptanedioate (R02735, EC 5.1.1.7). Catalysed by diaminopimelate epimerase: dapF (FV113G1_23240).
  meso-2,6-Diaminoheptanedioate <=> L-Lysine. meso-2,6-Diaminoheptanedioate <=> L-Lysine + CO2 (R00451, EC 4.1.1.20). Catalysed by diaminopimelate decarboxylase: FV113G1_18990, lysA (FV113G1_23260).
  L-Fuculose 1-phosphate <=> (S)-Lactaldehyde + Glycerone phosphate. L-Fuculose 1-phosphate <=> Glycerone phosphate + (S)-Lactaldehyde (R02262, EC 4.1.2.17). Catalysed by L-fuculose-phosphate aldolase: FV113G1_03040, fucA (FV113G1_16340).
  D-Fructose <=> D-Fructose 1-phosphate. Protein N(pi)-phospho-L-histidine + D-Fructose <=> Protein histidine + D-Fructose 1-phosphate (R03232, EC 2.7.1.202). Catalysed by fructose PTS system EIIA component: FV113G1_08760; fructose PTS system EIIBC or EIIC component: FV113G1_20510.
  2-Carboxy-2,5-dihydro-5-oxofuran-2-acetate <=> 2-Oxo-2,3-dihydrofuran-5-acetate. 2-Carboxy-2,5-dihydro-5-oxofuran-2-acetate <=> 2-Oxo-2,3-dihydrofuran-5-acetate + CO2 (R03470, EC 4.1.1.44). Catalysed by 4-carboxymuconolactone decarboxylase: FV113G1_17470.
  D-Allose 6-phosphate <=> D-Allulose 6-phosphate (R09030, EC 5.3.1.6). Catalysed by ribose 5-phosphate isomerase B: rpiB.
  3-Hydroxy-3-(4-methylpent-3-en-1-yl)glutaryl-CoA <=> 7-Methyl-3-oxo-6-octenoyl-CoA. 3-Hydroxy-3-(4-methylpent-3-en-1-yl)glutaryl-CoA <=> 7-Methyl-3-oxo-6-octenoyl-CoA + Acetate (R08090, EC 4.1.3.4). Catalysed by hydroxymethylglutaryl-CoA lyase: yngG (FV113G1_27550).
  2-Aminoethylphosphonate <=> Phosphonoacetaldehyde. 2-Aminoethylphosphonate + Pyruvate <=> Phosphonoacetaldehyde + L-Alanine (R04152, EC 2.6.1.37). Catalysed by 2-aminoethylphosphonate-pyruvate transaminase: phnW (FV113G1_24060).
  2,3,4,5-Tetrahydrodipicolinate <=> (2S,4S)-4-Hydroxy-2,3,4,5-tetrahydrodipicolinate. 2,3,4,5-Tetrahydrodipicolinate + NAD+ + H2O <=> (2S,4S)-4-Hydroxy-2,3,4,5-tetrahydrodipicolinate + NADH + H+ (R04198, EC 1.17.1.8). Catalysed by 4-hydroxy-tetrahydrodipicolinate reductase: dapB (FV113G1_08680).
  2,3,4,5-Tetrahydrodipicolinate <=> (2S,4S)-4-Hydroxy-2,3,4,5-tetrahydrodipicolinate. 2,3,4,5-Tetrahydrodipicolinate + NADP+ + H2O <=> (2S,4S)-4-Hydroxy-2,3,4,5-tetrahydrodipicolinate + NADPH + H+ (R04199, EC 1.17.1.8). Catalysed by 4-hydroxy-tetrahydrodipicolinate reductase: dapB.
  Chloroacetic acid <=> Glycolate. Chloroacetic acid + H2O <=> Glycolate + Hydrochloric acid (R05287, EC 3.8.1.2). Catalysed by 2-haloacid dehalogenase: FV113G1_14680.
  Lactoyl-CoA <=> (S)-Lactate. Lactoyl-CoA + Acetate <=> (S)-Lactate + Acetyl-CoA (R05508, EC 2.8.3.1). Catalysed by propionate CoA-transferase: FV113G1_26860.
  2-Phenylacetamide <=> Phenylacetic acid. 2-Phenylacetamide + H2O <=> Phenylacetic acid + Ammonia (R02540, EC 3.5.1.4). Catalysed by amidase: FV113G1_33720.
  Phenylacetonitrile <=> Phenylacetic acid. Phenylacetonitrile + 2 H2O <=> Phenylacetic acid + Ammonia (R07855, EC 3.5.5.1). Catalysed by nitrilase: FV113G1_30960.
  3-Hydroxy-5-oxohexanoate <=> 3-Hydroxy-5-oxohexanoyl-CoA. 3-Hydroxy-5-oxohexanoate + Acetyl-CoA <=> 3-Hydroxy-5-oxohexanoyl-CoA + Acetate (R07832, EC 2.8.3.8). Catalysed by acetate CoA/acetoacetate CoA-transferase alpha subunit: FV113G1_05320; acetate CoA/acetoacetate CoA-transferase beta subunit: FV113G1_05330.
  Benzonitrile <=> Benzoate. Benzonitrile + 2 H2O <=> Benzoate + Ammonia (R05591, EC 3.5.5.1). Catalysed by nitrilase: FV113G1_30960.
  Benzamide <=> Benzoate. Benzamide + H2O <=> Benzoate + Ammonia (R05590, EC 3.5.1.4). Catalysed by amidase: FV113G1_33720.
  2,4-Diamino-6-nitrotoluene <=> 2,4-Diamino-6-hydroxylaminotoluene (R08034, EC 1.2.7.1). Catalysed by pyruvate ferredoxin oxidoreductase alpha subunit: FV113G1_04690, FV113G1_18280, FV113G1_27500; pyruvate ferredoxin oxidoreductase beta subunit: FV113G1_04700, FV113G1_18270, FV113G1_27510; pyruvate ferredoxin oxidoreductase delta subunit: FV113G1_04680, FV113G1_18290, FV113G1_27490; pyruvate ferredoxin oxidoreductase gamma subunit: FV113G1_04670, FV113G1_18300, FV113G1_27480.
  scyllo-Inositol <=> 2,4,6/3,5-Pentahydroxycyclohexanone. scyllo-Inositol + NADP+ <=> 2,4,6/3,5-Pentahydroxycyclohexanone + NADPH + H+ (R09954, EC 1.1.1.-). Catalysed by scyllo-inositol 2-dehydrogenase (NADP+): FV113G1_14430.
  D-Glucosaminate-6-phosphate <=> 2-Dehydro-3-deoxy-6-phospho-D-gluconate. D-Glucosaminate-6-phosphate <=> 2-Dehydro-3-deoxy-6-phospho-D-gluconate + Ammonia (R10408, EC 4.3.1.29). Catalysed by D-glucosaminate-6-phosphate ammonia-lyase: FV113G1_29240.

## Other genes on the map
  kduI (FV113G1_28550): 4-deoxy-L-threo-5-hexosulose-uronate ketol-isomerase [K01815; EC 5.3.1.17]

## Modules complete in this genome
  Phosphate acetyltransferase-acetate kinase pathway, acetyl-CoA => acetate (M00579)

## Related pathways
  Glycolysis / Gluconeogenesis; Citrate cycle (TCA cycle); Pentose phosphate pathway; Fructose and mannose metabolism; Ascorbate and aldarate metabolism; Purine metabolism; Glycine, serine and threonine metabolism; Lysine biosynthesis; Lysine degradation; Tyrosine metabolism; Phenylalanine metabolism; Benzoate degradation; Phosphonate and phosphinate metabolism; Inositol phosphate metabolism; Pyruvate metabolism; Chloroalkane and chloroalkene degradation; Aminobenzoate degradation; Glyoxylate and dicarboxylate metabolism; Styrene degradation; Methane metabolism; Carbon fixation by Calvin cycle; Other carbon fixation pathways; Vitamin B6 metabolism; Nicotinate and nicotinamide metabolism; Nitrogen metabolism; Sulfur metabolism
